Organism: Homo sapiens
Category: Metabolite Pathway / Metabolic

Description:
A triglyceride (TG, triacylglycerol, TAG, or triacylglyceride) is an ester derived from glycerol and three fatty acids. Triglycerides are the main constituents of body fat in humans and other animals, as well as vegetable fat. They are also present in the blood to enable the bidirectional transference of adipose fat and blood glucose from the liver, and are a major component of human skin oils. (Wikipedia) De novo biosynthesis of triglycerides is also known as the phosphatidic acid pathway, and it is mainly associated with the liver and adipose tissue. All membrane-localized enzymes are coloured dark green in the image. First, dihydroxyacetone phosphate (or glycerone phosphate) from glycolysis is used by the cytosolic enzyme glycerol-3-phosphate dehydrogenase [NAD(+)] to synthesize sn-glycerol 3-phosphate. Second, the mitochondrial outer membrane enzyme glycerol-3-phosphate acyltransferase esterifies an acyl-group to the sn-1 position of sn-glycerol 3-phosphate to form 1-acyl-sn-glycerol 3-phosphate (lysophosphatidic acid or LPA). The next three steps are localized to the endoplasmic reticulum membrane. The enzyme 1-acyl-sn-glycerol-3-phosphate acyltransferase converts LPA into phosphatidic acid (1,2-diacyl-sn-glycerol 3-phosphate) by esterifying an acyl-group to the sn-2 position of the glycerol backbone. Next, magnesium-dependent phosphatidate phosphatase catalyzes the conversion of phosphatidic acid into diacylglycerol. Last, the enzyme diacylglycerol O-acyltransferase synthesizes triacylglycerol from diacylglycerol and a fatty acyl-CoA.

Steps:
1. NADH + Dihydroxyacetone phosphate + Hydrogen Ion => NAD + Glycerol 3-phosphate; enzyme: Glycerol-3-phosphate dehydrogenase [NAD(+)], cytoplasmic (GPD1)
2. Isononadecanoyl-CoA + Glycerol 3-phosphate => Coenzyme A + LPA(i-19:0/0:0); enzyme: Glycerol-3-phosphate acyltransferase 1, mitochondrial (GPAM)
3. Anteisoheneicosanoyl-CoA + LPA(i-19:0/0:0) => Coenzyme A + PA(i-19:0/a-21:0); enzyme: 1-acyl-sn-glycerol-3-phosphate acyltransferase alpha (AGPAT1)
4. Water + PA(i-19:0/a-21:0) => Phosphate + DG(i-19:0/a-21:0/0:0); enzyme: Phosphatidate phosphatase LPIN1 (LPIN1)
5. Palmityl-CoA + DG(i-19:0/a-21:0/0:0) => Coenzyme A + TG(i-19:0/a-21:0/16:0); enzyme: Diacylglycerol O-acyltransferase 1 (DGAT1)

Linked pathways:
Glycolysis via Dihydroxyacetone phosphate

Proteins:
Glycerol-3-phosphate acyltransferase 1, mitochondrial (GPAM, Q9HCL2); Glycerol-3-phosphate dehydrogenase [NAD(+)], cytoplasmic (GPD1, P21695); 1-acyl-sn-glycerol-3-phosphate acyltransferase alpha (AGPAT1, Q99943); Diacylglycerol O-acyltransferase 1 (DGAT1, O75907); Phosphatidate phosphatase LPIN1 (LPIN1, Q14693)

Metabolites:
Anteisoheneicosanoyl-CoA; Coenzyme A; DG(i-19:0/a-21:0/0:0); Dihydroxyacetone phosphate; Glycerol 3-phosphate; Hydrogen Ion; Isononadecanoyl-CoA; LPA(i-19:0/0:0); NAD; NADH; PA(i-19:0/a-21:0); Palmityl-CoA; Phosphate; TG(i-19:0/a-21:0/16:0); Water

References:
PMID 18238778, PMID 21873652, PMID 16214399, PMID 8944226, PMID 24549054, PMID 7772607, PMID 14702039, PMID 17974005

Pathway: De Novo Triacylglycerol Biosynthesis TG(i-19:0/a-21:0/16:0) (SMP0039679, PW040583)